Novobiocin biosynthesis in Mycobacterium sp. MOTT36Y
Subsystem of Path2Models BMID000000142754, a genome-scale metabolic model of Mycobacterium sp. MOTT36Y. It holds 2 reactions and 5 genes.
The model assigns no subsystems; reactions are grouped by the KEGG pathway of their KEGG reaction, so a group may be only a fragment of its pathway. Arrows are two-way because the pipeline did not curate directions.

reaction | equation | compartment | EC | gene rule | PMID
MNXR32524_i: L-tyrosine:2-oxoglutarate aminotransferase | 2-oxoglutarate + L-tyrosine zwitterion <=> 3-(4-hydroxyphenyl)pyruvate + L-glutamate | intracellular | 2.6.1.1, 2.6.1.5, 2.6.1.57, 2.6.1.9 | W7S_01250 or W7S_10320 or W7S_15020 or W7S_21540 | -
MNXR4402_i: Prephenate:NAD+ oxidoreductase(decarboxylating) | prephenate + NAD(+) <=> NADH(2-) + CO(2) + 3-(4-hydroxyphenyl)pyruvate | intracellular | 1.3.1.12, 1.3.1.43, 1.3.1.52 | W7S_01385 | -